One subsystem of LPL_RA9 (Devlin-Moyer/macaw), a genome-scale metabolic model of Lactiplantibacillus plantarum WCFS1: 5 reactions and 6 genes.

1. phosphoglycerate kinase;3-phosphoglycerate kinase, EC 2.7.2.3
   ATP + 3-phospho-D-glycerate ⇌ ADP + 3-phospho-D-glyceroyl-phosphate  (system)
   Genes: lp_0790

2. glyceraldehyde-3-phosphate dehydrogenase;glyceraldehyde 3-phosphate dehydrogenase;NAD+-dependent glyceraldehyde-3-phosphate dehydrogenase;NAD-dependent glyceraldehyde-3-phosphate dehydrogenase, EC 1.2.1.12
   D-glyceraldehyde 3-phosphate + NAD+ + phosphate ⇌ 3-phospho-D-glyceroyl-phosphate + NADH + H+  (system)
   Genes: lp_0789

3. triosephosphate isomerase;triose-phosphate isomerase;D-glyceraldehyde-3-phosphate aldose-ketose-isomerase;triose phosphate isomerase, EC 5.3.1.1
   D-glyceraldehyde 3-phosphate ⇌ glycerone phosphate  (system)
   Genes: lp_0791

4. enolase;phosphoglycerate enolase;phosphopyruvate hydratase, EC 4.2.1.11
   2-phospho-D-glycerate ⇌ phosphoenolpyruvate + H2O  (system)
   Genes: lp_0792 or lp_1920

5. pyruvate kinase, EC 2.7.1.40
   ADP + phosphoenolpyruvate + H+ → ATP + pyruvate  (system)
   Genes: lp_1897

Genes: lp_0790, lp_0791, lp_0792, lp_1920, lp_1897, lp_0789

Subsystem: glycerol degradation to butanol